EMBL GEMs Acaricomes phytoseiuli DSM 14247: genome-scale metabolic model of Acaricomes phytoseiuli DSM 14247
Built automatically with CarveMe from the RefSeq genome (Machado et al. 2018, PMID 30192979).

The model has 1195 reactions, 928 metabolites and 553 genes. Metabolites by compartment: cytosol 685, periplasm 131, extracellular space 112.
The model file names no subsystems; reactions are grouped by the subsystem or pathway that their identifiers have in BiGG, VMH, KEGG or MetaCyc, so a group may be only a fragment of its pathway.

Subsystems (reactions, genes):
- Exchange and demand reactions: 113, 0
- Cofactor and Prosthetic Group Biosynthesis: 108, 89
- Cell Envelope Biosynthesis: 105, 30
- Transport, Inner Membrane: 103, 38
- Nucleotide Salvage Pathway: 70, 36
- Transport: 54, 50
- Alternate Carbon Metabolism: 53, 43
- Glycerophospholipid metabolism: 51, 11
- Membrane Lipid Metabolism: 42, 13
- Transport, Outer Membrane Porin: 36, 1
- Transport, extracellular: 31, 20
- Arginine and proline metabolism: 27, 21
- Inorganic Ion Transport and Metabolism: 25, 9
- Purine and Pyrimidine Biosynthesis: 21, 22
- Glycolysis / Gluconeogenesis: 19, 24
- Tyrosine, Tryptophan, and Phenylalanine Metabolism: 19, 21
- Reactions with no subsystem: 18, 11
- Histidine metabolism: 16, 15
- Valine, leucine, and isoleucine metabolism: 15, 10
- Methionine Metabolism: 15, 9
- Murein Recycling: 14, 3
- Citric Acid Cycle: 14, 16
- Threonine and Lysine Metabolism: 13, 15
- Glycine and Serine Metabolism: 11, 13
- Folate Metabolism: 10, 9
- Cysteine Metabolism: 9, 9
- Pentose phosphate pathway: 9, 9
- Pyruvate metabolism: 8, 7
- Murein Biosynthesis: 8, 4
- 4 hydroxyphenylacetate catabolism: 7, 4
- Transport, Outer Membrane: 6, 1
- PHAs Metabolism: 6, 1
- Oxidative Phosphorylation: 6, 7
- Lipids: 5, 1
- Alanine and Aspartate Metabolism: 5, 7
- Redox Metabolism: 5, 4
- Polyprenyl Metabolism: 5, 2
- Aromatic Compounds Degradation, B Ketoadipate pathway: 4, 1
- Amino Acid Metabolism: 4, 6
- Amino acids and related molecules: 4, 3
- Glycine, serine, alanine, and threonine metabolism: 4, 3
- Anaplerotic Reactions: 4, 3
- Lipopolysaccharide Biosynthesis / Recycling: 4, 0
- Vitamins and Cofactor Biosynthesis: 3, 3
- Nucleotide Metabolism: 3, 3
- TCA cycle: 3, 3
- Glycerolipid metabolism: 3, 3
- Methylglyoxal Metabolism: 3, 5
- Valine, leucine and isoleucine degradation: 3, 3
- Fatty Acid Metabolism: 3, 1
- Galactose metabolism: 3, 1
- Glutamate metabolism: 3, 4
- Tyrosine metabolism: 2, 1
- Glycine, serine and threonine metabolism: 2, 2
- Membrane bioenergetics: 2, 1
- Secondary transporters: 2, 0
- Folate biosynthesis: 2, 1
- Riboflavin metabolism: 2, 3
- Fructose and mannose metabolism: 2, 2
- Central Metabolism: 2, 3
- Nitrogen metabolism: 2, 3
- Sulfur metabolism: 2, 2
- Biomass and maintenance functions: 2, 3
- Gluconeogenesis: 2, 3
- Respiration: 2, 2
- Cofactor Metabolism: 2, 2
- Benzoate degradation: 1, 1
- Aminosugars metabolism: 1, 1
- Propanoate metabolism: 1, 1
- Nucleotides: 1, 1
- Thiamine metabolism: 1, 0
- Coenzymes and prosthetic groups: 1, 0
- IMP Biosynthesis: 1, 3
- Ubiquinone Biosynthesis: 1, 1
- Carbohydrates and related molecules: 1, 1
- Alternate Carbon and Nitrogen source, Amines and Polyamines Metabolism: 1, 1
- Other Amino Acid Metabolism: 1, 1
- Pyrimidine metabolism: 1, 1
- UTP/CTP de novo Synthesis: 1, 1
- Phenylacetyl-CoA pathway: 1, 3
- Methane metabolism: 1, 2
- One carbon pool by folate: 1, 0
- Glyoxylate Metabolism: 1, 1
- Calvin cycle/Pentose phosphate pathway: 1, 0
- Butanoate metabolism: 1, 1
- Energy Metabolism: 1, 0
- Channel-type facilitator: 1, 3
- Starch and sucrose metabolism: 1, 1
- Inositol phosphate metabolism: 1, 1
- Nicotinate and nicotinamide metabolism: 1, 1
- Respiratory chain: 1, 0
- Purine metabolism: 1, 1
- Other: 1, 0
- Aromatic Acid Breakdown: 1, 1
- Phenylalanine metabolism: 1, 5
- CoA Biosynthesis: 1, 1
- Oxidoreduction of electron transfer metabolites: 1, 1
- Phosphate and sulfur: 1, 0
- Cofactor and Prosthetic Group Metabolism: 1, 2
- Tryptophan metabolism: 1, 3

Biomass reaction Biomass reaction: 0.000215957 10-Formyltetrahydrofolate + 0.497466 L-Alanine + 0.000215957 S-Adenosyl-L-methionine + 0.286451 L-Arginine + 0.233442 L-Asparagine + 0.233442 L-Aspartate + 52.4155 ATP + 0.00504062 Calcium + 0.00504062 Chloride + 0.000557809 Coenzyme A + 9.68419e-05 Co2+ + 0.129292 CTP + 0.000686609 Cu2+ + 0.0886878 L-Cysteine + 0.0253397 DATP + 0.0261638 DCTP + 0.0261638 DGTP + 0.0253397 DTTP + 0.000215957 Flavin adenine dinucleotide oxidized + 0.00650293 Fe2+ + 0.00756142 Fe3+ + 0.254849 L-Glutamine + 0.254849 L-Glutamate + 0.59329 Glycine + 0.208303 GTP + 47.0666 H2O + 0.0917461 L-Histidine + 0.281354 L-Isoleucine + 0.189029 Potassium + 0.436303 L-Leucine + 0.332324 L-Lysine + 0.148832 L-Methionine + 0.00840103 Magnesium + 0.000215957 5,10-Methylenetetrahydrofolate + 0.000669178 Mn2+ + 9.68419e-05 Menaquinol 8 + 0.00177318 Nicotinamide adenine dinucleotide + 0.000432883 Nicotinamide adenine dinucleotide phosphate + 0.179414 L-Phenylalanine + 0.214074 L-Proline + 0.000215957 Pyridoxal 5'-phosphate + 0.000215957 Riboflavin + 0.208977 L-Serine + 0.004201 Sulfate + 0.000215957 5,6,7,8-Tetrahydrofolate + 0.000215957 Thiamine diphosphate + 0.245675 L-Threonine + 0.0550478 L-Tryptophan + 0.133541 L-Tyrosine + 0.0968419 Undecaprenyl-diphospho-N-acetylmuramoyl-(N-acetylglucosamine)-L-ala-D-glu-meso-2,6-diaminopimeloyl-D-ala-D-ala + 0.139553 UTP + 0.409798 L-Valine + 0.000330231 Zinc => 52.2462 ADP + 52.2462 H+ + 52.242 Phosphate + 0.749462 Diphosphate